. (ModelSEED/MicrobiomeNotebooks): Arginine and proline metabolism
Organism: [Eubacterium] siraeum DSM 15702
17 reactions and 30 genes.
The model file names no subsystems; reactions are grouped by the subsystem or pathway that their identifiers have in BiGG, VMH, KEGG or MetaCyc, so a group may be only a fragment of its pathway.

1. N2-Acetyl-L-ornithine:2-oxoglutarate aminotransferase, EC 2.6.1.11
   2-Oxoglutarate + N-Acetylornithine ⇌ L-Glutamate + 2-Acetamido-5-oxopentanoate  (cytosol)
   Genes: EIBLKL_04690 or EIBLKL_04690

2. ATP:L-glutamate 5-phosphotransferase, EC 2.7.2.11
   ATP + L-Glutamate → ADP + L-Glutamyl 5-phosphate  (cytosol)
   Genes: EIBLKL_10440

3. L-glutamate-5-semialdehyde:NADP+ 5-oxidoreductase (phosphorylating), EC 1.2.1.41
   NADPH + H+ + L-Glutamyl 5-phosphate → NADP + Phosphate + L-Glutamate5-semialdehyde  (cytosol)
   Genes: EIBLKL_10435

4. L-glutamate 5-semialdehyde dehydratase (spontaneous)
   L-Glutamate5-semialdehyde → H2O + H+ + 1-Pyrroline-5-carboxylate  (cytosol)

5. L-Proline:NADP+ 5-oxidoreductase, EC 1.5.1.2
   NADP + L-Proline ⇌ NADPH + 2 H+ + 1-Pyrroline-5-carboxylate  (cytosol)
   Genes: EIBLKL_08855

6. L-Proline:NAD+ 5-oxidoreductase, EC 1.5.1.2
   NAD + L-Proline ⇌ NADH + 2 H+ + 1-Pyrroline-5-carboxylate  (cytosol)
   Genes: EIBLKL_08855

7. Acetyl-CoA:L-glutamate N-acetyltransferase, EC 2.3.1.1
   Acetyl-CoA + L-Glutamate → CoA + H+ + N-Acetyl-L-glutamate  (cytosol)
   Genes: EIBLKL_01925 or EIBLKL_04680 or EIBLKL_02340 or EIBLKL_03065 or EIBLKL_03080 or EIBLKL_03085 or EIBLKL_04670 or EIBLKL_04990 or EIBLKL_06675 or EIBLKL_07140 or EIBLKL_07315 or EIBLKL_07850 or EIBLKL_08450 or EIBLKL_09660 or EIBLKL_10085 or EIBLKL_10275 or EIBLKL_10795

8. N2-Acetyl-L-ornithine:L-glutamate N-acetyltransferase, EC 2.3.1.35
   L-Glutamate + N-Acetylornithine ⇌ Ornithine + N-Acetyl-L-glutamate  (cytosol)
   Genes: EIBLKL_04680

9. Carbamoyl-phosphate:L-ornithine carbamoyltransferase, EC 2.1.3.3
   Ornithine + Carbamoylphosphate → Phosphate + H+ + Citrulline  (cytosol)
   Genes: EIBLKL_04695

10. ATP:N-acetyl-L-glutamate 5-phosphotransferase, EC 2.7.2.8
   ATP + N-Acetyl-L-glutamate ⇌ ADP + n-acetylglutamyl-phosphate  (cytosol)
   Genes: EIBLKL_04685 or EIBLKL_04685

11. N-acetyl-L-glutamate-5-semialdehyde:NADP+ 5-oxidoreductase (phosphrylating), EC 1.2.1.38
   NADPH + H+ + n-acetylglutamyl-phosphate → NADP + Phosphate + 2-Acetamido-5-oxopentanoate  (cytosol)
   Genes: EIBLKL_04675

12. L-arginine carboxy-lyase (agmatine-forming), EC 4.1.1.19
   L-Arginine + H+ → CO2 + Agmatine  (cytosol)
   Genes: EIBLKL_00700 or EIBLKL_01920

13. Agmatine iminohydrolase, EC 3.5.3.12
   H2O + Agmatine → NH3 + N-Carbamoylputrescine  (cytosol)
   Genes: EIBLKL_01220

14. N-Carbamoylputrescine amidohydrolase, EC 3.5.1.53
   H2O + 2 H+ + N-Carbamoylputrescine → CO2 + NH3 + Putrescine  (cytosol)
   Genes: EIBLKL_01215

15. carboxyspermidine:NADP+ oxidoreductase, EC 1.5.1.-, 1.5.1.43
   NADPH + H+ + Putrescine + L-Aspartate4-semialdehyde ⇌ H2O + NADP + (2S)-2-amino-5-[(3-aminopropyl)amino]pentanoate  (cytosol)
   Genes: EIBLKL_01640

16. carboxyspermidine carboxy-lyase (spermidine-forming), EC 4.1.1.-, 4.1.1.96
   H+ + (2S)-2-amino-5-[(3-aminopropyl)amino]pentanoate → CO2 + Spermidine  (cytosol)
   Genes: EIBLKL_01860

17. rxn05129
   Phosphocreatine → Phosphate + Creatinine  (cytosol)

Genes: EIBLKL_10440, EIBLKL_01925, EIBLKL_04680, EIBLKL_02340, EIBLKL_03065, EIBLKL_03080, EIBLKL_03085, EIBLKL_04670, EIBLKL_04990, EIBLKL_06675, EIBLKL_07140, EIBLKL_07315, EIBLKL_07850, EIBLKL_08450, EIBLKL_09660, EIBLKL_10085, EIBLKL_10275, EIBLKL_10795, EIBLKL_04690, EIBLKL_00700, EIBLKL_01920, EIBLKL_04685, EIBLKL_08855, EIBLKL_01215, EIBLKL_10435, EIBLKL_04675, EIBLKL_01220, EIBLKL_04695, EIBLKL_01860, EIBLKL_01640